KBase model GCF_000309885.1: Purine metabolism
Organism: Thermus oshimai JL-2
49 reactions and 33 genes.
The model file names no subsystems; reactions are grouped by the subsystem or pathway that their identifiers have in BiGG, VMH, KEGG or MetaCyc, so a group may be only a fragment of its pathway.

1. guanosine-3',5'-bis(diphosphate) 3'-diphosphohydrolase, EC 3.1.7.2
   H2O + Guanosine 3',5'-bis(diphosphate) -> PPi + GDP  (cytosol)
   Genes: THEOS_RS00280

2. ATP:AMP phosphotransferase, EC 2.7.4.3
   ATP + AMP + H+ <-> 2 ADP  (cytosol)
   Genes: THEOS_RS01495

3. 1-(5-Phospho-D-ribosyl)-5-amino-4-imidazolecarboxylate carboxy-lyase, EC 4.1.1.21
   H+ + 5'-Phosphoribosyl-4-carboxy-5-aminoimidazole -> CO2 + AIR  (cytosol)
   Genes: (THEOS_RS03630 and purE) or THEOS_RS03630 or purE

4. 2-(Formamido)-N1-(5-phosphoribosyl)acetamidine cyclo-ligase (ADP-forming), EC 6.3.3.1
   ATP + 5'-Phosphoribosylformylglycinamidine <-> ADP + Phosphate + H+ + AIR  (cytosol)
   Genes: purM

5. rxn04457
   5-Hydroxy-2-oxo-4-ureido-2,5-dihydro-1H-imidazole-5-carboxylate -> CO2 + (R)-Allantoin  (cytosol)

6. 5-phosphoribosylamine:diphosphate phospho-alpha-D-ribosyltransferase (glutamate-amidating), EC 2.4.2.14
   H2O + L-Glutamine + PRPP -> PPi + L-Glutamate + H+ + 5-Phosphoribosylamine  (cytosol)
   Genes: purF

7. 5-Phospho-D-ribosylamine:glycine ligase (ADP-forming), EC 6.3.4.13
   ATP + Glycine + 5-Phosphoribosylamine -> ADP + Phosphate + H+ + GAR  (cytosol)
   Genes: purD

8. 10-Formyltetrahydrofolate:5'-phosphoribosylglycinamide formyltransferase, EC 2.1.2.2
   10-Formyltetrahydrofolate + GAR <-> H+ + Tetrahydrofolate + N-Formyl-GAR  (cytosol)
   Genes: purN

9. 10-Formyltetrahydrofolate:5'-phosphoribosyl-5-amino-4-imidazolecarboxamide formyltransferase, EC 2.1.2.3
   10-Formyltetrahydrofolate + AICAR <-> Tetrahydrofolate + FAICAR  (cytosol)
   Genes: purH

10. IMP 1,2-hydrolase (decyclizing), EC 2.1.2.3, 3.5.4.10
   H2O + IMP <-> FAICAR  (cytosol)
   Genes: purH

11. 5'-Phosphoribosylformylglycinamide:L-glutamine amido-ligase (ADP-forming), EC 6.3.5.3
   H2O + ATP + L-Glutamine + N-Formyl-GAR -> ADP + Phosphate + L-Glutamate + H+ + 5'-Phosphoribosylformylglycinamidine  (cytosol)
   Genes: purL and purQ

12. ATP:GDP phosphotransferase, EC 2.7.4.6
   ATP + GDP <-> ADP + GTP  (cytosol)
   Genes: ndk

13. Adenosine 5'-monophosphate phosphohydrolase, EC 3.1.3.5
   H2O + AMP -> Phosphate + Adenosine  (cytosol)
   Genes: THEOS_RS02545

14. Adenosine:phosphate alpha-D-ribosyltransferase, EC 2.4.2.1
   Phosphate + Adenosine <-> Adenine + Ribose 1-phosphate  (cytosol)
   Genes: THEOS_RS03900 and THEOS_RS08880

15. AMP:diphosphate phospho-D-ribosyltransferase, EC 2.4.2.7, 2.4.2.8
   PRPP + Adenine -> PPi + AMP + H+  (cytosol)
   Genes: THEOS_RS01790 and THEOS_RS01785

16. Deoxyadenosine:orthophosphate ribosyltransferase, EC 2.4.2.1
   Phosphate + Deoxyadenosine <-> Adenine + deoxyribose-1-phosphate  (cytosol)
   Genes: THEOS_RS03900 and THEOS_RS08880

17. Deoxyguanosine:orthophosphate ribosyltransferase, EC 2.4.2.1, 2.4.2.4
   Phosphate + Deoxyguanosine <-> Guanine + deoxyribose-1-phosphate  (cytosol)
   Genes: THEOS_RS03900 and THEOS_RS08880

18. guanosine:phosphate alpha-D-ribosyltransferase, EC 2.4.2.1, 2.4.2.15
   Phosphate + Guanosine <-> Guanine + Ribose 1-phosphate  (cytosol)
   Genes: THEOS_RS03900 and THEOS_RS08880

19. GMP:diphosphate 5-phospho-alpha-D-ribosyltransferase, EC 2.4.2.22, 2.4.2.7, 2.4.2.8
   PRPP + Guanine -> PPi + H+ + GMP  (cytosol)
   Genes: hpt or THEOS_RS03775

20. Guanosine 5'-monophosphate phosphohydrolase, EC 3.1.3.5
   H2O + GMP -> Phosphate + Guanosine  (cytosol)
   Genes: THEOS_RS02545

21. ATP:GMP phosphotransferase, EC 2.7.4.8
   ATP + H+ + GMP <-> ADP + GDP  (cytosol)
   Genes: gmk

22. inosine:phosphate alpha-D-ribosyltransferase, EC 2.4.2.1, 2.4.2.15
   Phosphate + Inosine <-> HYXN + Ribose 1-phosphate  (cytosol)
   Genes: THEOS_RS03900 and THEOS_RS08880

23. IMP:diphosphate phospho-D-ribosyltransferase, EC 2.4.2.8
   PRPP + HYXN -> PPi + H+ + IMP  (cytosol)
   Genes: hpt

24. IMP:L-aspartate ligase (GDP-forming), EC 6.3.4.4
   GTP + L-Aspartate + IMP -> Phosphate + GDP + 2 H+ + Adenylosuccinate  (cytosol)
   Genes: THEOS_RS10445

25. N6-(1,2-dicarboxyethyl)AMP AMP-lyase (fumarate-forming), EC 4.3.2.2
   Adenylosuccinate <-> AMP + Fumarate  (cytosol)
   Genes: purB

26. 1-(5'-Phosphoribosyl)-5-amino-4-(N-succinocarboxamide)-imidazole AMP-lyase, EC 4.3.2.2
   SAICAR <-> H+ + Fumarate + AICAR  (cytosol)
   Genes: purB

27. Inosine 5'-monophosphate phosphohydrolase, EC 3.1.3.5, 3.1.3.99
   H2O + IMP -> Phosphate + Inosine  (cytosol)
   Genes: THEOS_RS02545

28. IMP:NAD+ oxidoreductase, EC 1.1.1.205
   H2O + NAD + IMP <-> NADH + H+ + XMP  (cytosol)
   Genes: guaB

29. Xanthosine 5'-phosphate phosphohydrolase, EC 3.1.3.5
   H2O + XMP -> Phosphate + Xanthosine  (cytosol)
   Genes: THEOS_RS02545

30. Xanthosine:orthophosphate ribosyltransferase, EC 2.4.2.-, 2.4.2.1
   Phosphate + Xanthosine <-> XAN + Ribose 1-phosphate  (cytosol)
   Genes: THEOS_RS03900 and THEOS_RS08880

31. XMP:pyrophosphate phosphoribosyltransferase, EC 2.4.2.22, 2.4.2.8
   PRPP + XAN -> PPi + H+ + XMP  (cytosol)
   Genes: hpt or THEOS_RS03775

32. Xanthosine-5'-phosphate:ammonia ligase (AMP-forming), EC 6.3.4.1, 6.3.5.2
   ATP + NH3 + XMP -> PPi + AMP + 3 H+ + GMP  (cytosol)

33. Deoxyinosine:orthophosphate ribosyltransferase, EC 2.4.2.1, 2.4.2.4
   Phosphate + Deoxyinosine <-> HYXN + deoxyribose-1-phosphate  (cytosol)
   Genes: THEOS_RS03900 and THEOS_RS08880

34. 1-(5-Phosphoribosyl)-5-amino-4-carboxyimidazole:L-aspartate ligase (ADP-forming), EC 6.3.2.6
   ATP + L-Aspartate + 5'-Phosphoribosyl-4-carboxy-5-aminoimidazole -> ADP + Phosphate + H+ + SAICAR  (cytosol)
   Genes: purC

35. ATP:IDP phosphotransferase, EC 2.7.4.6
   ATP + IDP <-> ADP + ITP  (cytosol)
   Genes: ndk

36. ADPribose ribophosphohydrolase, EC 3.6.1.-, 3.6.1.13, 3.6.1.21
   H2O + ADPribose -> AMP + 2 H+ + ribose-5-phosphate  (cytosol)
   Genes: THEOS_RS03740 and THEOS_RS03075

37. 2'-Deoxyadenosine 5'-diphosphate:oxidized-thioredoxin 2'-oxidoreductase, EC 1.17.4.1
   ADP + trdrd -> H2O + dADP + trdox  (cytosol)
   Genes: THEOS_RS11655 or THEOS_RS11660

38. ATP:dAMP phosphotransferase, EC 2.7.4.11, 2.7.4.3
   ATP + H+ + dAMP <-> ADP + dADP  (cytosol)
   Genes: THEOS_RS01495

39. ATP:dADP phosphotransferase, EC 2.7.4.6
   ATP + dADP <-> ADP + dATP  (cytosol)
   Genes: ndk

40. ATP:sulfate adenylyltransferase, EC 2.7.7.4
   ATP + Sulfate <-> PPi + APS  (cytosol)
   Genes: THEOS_RS11425

41. ATP:GTP 3'-diphosphotransferase, EC 2.7.6.5
   ATP + GTP <-> AMP + 2 H+ + Guanosine 5'-triphosphate,3'-diphosphate  (cytosol)
   Genes: THEOS_RS00280

42. ATP diphosphate-lyase (cyclizing; 3',5'-cyclic-AMP-forming), EC 4.6.1.1
   ATP -> PPi + H+ + cAMP  (cytosol)
   Genes: (THEOS_RS06380 and THEOS_RS11825) or (THEOS_RS06380 and THEOS_RS11825)

43. 2'-Deoxyguanosine 5'-diphosphate:oxidized-thioredoxin 2'-oxidoreductase, EC 1.17.4.1
   GDP + trdrd -> H2O + dGDP + trdox  (cytosol)
   Genes: THEOS_RS11655 or THEOS_RS11660

44. ATP:(d)GMP phosphotransferase, EC 2.7.4.12, 2.7.4.8
   ATP + H+ + dGMP <-> ADP + dGDP  (cytosol)
   Genes: gmk

45. ATP:dGDP phosphotransferase, EC 2.7.4.6
   ATP + dGDP <-> ADP + dGTP  (cytosol)
   Genes: ndk

46. 2'-Deoxyguanosine 5'-monophosphate phosphohydrolase, EC 3.1.3.5
   H2O + dGMP -> Phosphate + Deoxyguanosine  (cytosol)
   Genes: THEOS_RS02545

47. ATP:deoxyguanosine 5'-phosphotransferase, EC 2.7.1.113
   ATP + Deoxyguanosine <-> ADP + H+ + dGMP  (cytosol)
   Genes: THEOS_RS08500 and THEOS_RS08505

48. ATP:deoxyadenosine 5'-phosphotransferase, EC 2.7.1.76
   ATP + Deoxyadenosine <-> ADP + H+ + dAMP  (cytosol)
   Genes: THEOS_RS08500 and THEOS_RS08505

49. 2'-Deoxyadenosine 5'-monophosphate phosphohydrolase, EC 3.1.3.5
   H2O + dAMP -> Phosphate + Deoxyadenosine  (cytosol)
   Genes: THEOS_RS02545